AGORA2 Eubacterium rectale ERR1203958: Alanine and aspartate metabolism
Organism: Eubacterium rectale ERR1203958
6 reactions and 6 genes.

1. Alanine Racemase, EC 5.1.1.1
   L-alanine <=> D-alanine  (cytosol)
   Genes: ERR1203958.contigs.RAST.CDS.2900

2. D-alanine--D-alanine ligase (EC 6.3.2.4)
   2 D-alanine + ATP => ADP + D-Alanyl-D-alanine + proton + hydrogenphosphate  (cytosol)

3. Argininosuccinate Synthase, EC 6.3.4.5
   L-aspartate + ATP + L-citrulline => AMP + N(omega)-(L-Arginino)succinate + proton + Diphosphate  (cytosol)
   Genes: ERR1203958.contigs.RAST.CDS.579

4. Argininosuccinate Lyase, EC 4.3.2.1
   N(omega)-(L-Arginino)succinate <=> L-arginine + Fumarate  (cytosol)
   Genes: ERR1203958.contigs.RAST.CDS.1902

5. asparagine synthetase, EC 6.3.1.1
   L-aspartate + ATP + Ammonium => AMP + L-asparagine + proton + Diphosphate  (cytosol)
   Genes: ERR1203958.contigs.RAST.CDS.3119

6. Aspartate Transaminase, EC 2.6.1.1
   2-Oxoglutarate + L-aspartate <=> L-glutamate + Oxaloacetate  (cytosol)
   Genes: ERR1203958.contigs.RAST.CDS.1606 or ERR1203958.contigs.RAST.CDS.2468

Genes: ERR1203958.contigs.RAST.CDS.2900, ERR1203958.contigs.RAST.CDS.1902, ERR1203958.contigs.RAST.CDS.579, ERR1203958.contigs.RAST.CDS.3119, ERR1203958.contigs.RAST.CDS.1606, ERR1203958.contigs.RAST.CDS.2468